One subsystem of 727.972 (emmamglass/PATHGENN), a genome-scale metabolic model of Haemophilus influenzae: 4 reactions and 3 genes.
The model file names no subsystems; reactions are grouped by the subsystem or pathway that their identifiers have in BiGG, VMH, KEGG or MetaCyc, so a group may be only a fragment of its pathway.
The model names genes by KEGG entries, such as hiq:CGSHiGG_03525. These are probably homologs, not this organism's own genes.

1. 2-phenyl-1,3-propanediol monocarbamate:NAD+ oxidoreductase, EC 1.1.1.1
   2-Phenyl-1,3-propanediol monocarbamate + NAD <-> 3-Carbamoyl-2-phenylpropionaldehyde + NADH + H+  (cytosol)
   Genes: hiq:CGSHiGG_03525

2. 4-hydroxy-5-phenyltetrahydro-1,3-oxazin-2-one:NAD+ oxidoreductase, EC 1.1.1.1
   4-Hydroxy-5-phenyltetrahydro-1,3-oxazin-2-one + NAD -> 5-Phenyl-1,3-oxazinane-2,4-dione + NADH + H+  (cytosol)
   Genes: hiq:CGSHiGG_03525

3. alcophosphamide:NAD+ oxidoreductase, EC 1.1.1.1
   Aldophosphamide + NADH + H+ <-> Alcophosphamide + NAD  (cytosol)
   Genes: hiq:CGSHiGG_03525

4. 4-Glutathionyl Cyclophosphamide Hydrolase, EC 2.5.1.18
   GSH + Aldophosphamide <-> 4-Glutathionyl cyclophosphamide + H2O  (cytosol)
   Genes: cmp:Cha6605_2176 or hiq:CGSHiGG_03130

Subsystem: Drug metabolism - cytochrome P450